Shewanella_oneidensis_MR-1_SEED_model (yw595/SEED): Pentose phosphate pathway
Organism: Shewanella oneidensis
16 reactions and 14 genes.
The model file names no subsystems; reactions are grouped by the subsystem or pathway that their identifiers have in BiGG, VMH, KEGG or MetaCyc, so a group may be only a fragment of its pathway.

- ATP + Thyminose => ADP + deoxyribose-5-phosphate in the cytosol. Deoxyribokinase (EC 2.7.1.15), encoded by peg.734.
- deoxyribose-5-phosphate => Acetaldehyde + Glyceraldehyde3-phosphate in the cytosol. 2-Deoxy-D-ribose-5-phosphate acetaldehyde-lyase (EC 4.1.2.4), encoded by peg.1095.
- Glyceraldehyde3-phosphate + Sedoheptulose7-phosphate <=> D-fructose-6-phosphate + D-Erythrose4-phosphate in the cytosol. Sedoheptulose-7-phosphate:D-glyceraldehyde-3-phosphate (EC 2.2.1.2), encoded by peg.3200.
- Glyceraldehyde3-phosphate + Sedoheptulose7-phosphate <=> ribose-5-phosphate + D-Xylulose5-phosphate in the cytosol. Sedoheptulose-7-phosphate:D-glyceraldehyde-3-phosphate (EC 2.2.1.1), encoded by peg.844.
- Ribose 1-phosphate <=> ribose-5-phosphate in the cytosol. D-Ribose 1,5-phosphomutase (EC 5.4.2.7), encoded by peg.1097.
- ATP + ribose-5-phosphate <=> AMP + PRPP in the cytosol. ATP:D-ribose-5-phosphate pyrophosphotransferase (EC 2.7.6.1), encoded by peg.3450.
- ribose-5-phosphate <=> D-Ribulose5-phosphate in the cytosol. D-Ribose-5-phosphate ketol-isomerase (EC 5.3.1.6), encoded by peg.1031.
- D-Ribulose5-phosphate <=> D-Xylulose5-phosphate in the cytosol. D-Ribulose-5-phosphate 3-epimerase (EC 5.1.3.1), encoded by peg.265.
- Phosphate + H+ + D-Xylulose5-phosphate => H2O + Glyceraldehyde3-phosphate + Acetylphosphate in the cytosol. D-Xylulose 5-phosphate D-glyceraldehyde-3-phosphate-lyase (EC 4.1.2.9), encoded by peg.3196.
- deoxyribose-1-phosphate <=> deoxyribose-5-phosphate in the cytosol. 2-Deoxy-D-ribose 1-phosphate 1,5-phosphomutase (EC 5.4.2.7), encoded by peg.1097.
- ATP + Glycerate => ADP + 2-Phospho-D-glycerate in the cytosol. glycerate kinase (EC 2.7.1.31), encoded by peg.1586.
- H2O + 6-phospho-D-glucono-1-5-lactone => H+ + 6-Phospho-D-gluconate in the cytosol. 6-Phospho-D-glucono-1,5-lactone lactonohydrolase (EC 3.1.1.31), encoded by peg.2218.
- NADP + 6-Phospho-D-gluconate => NADPH + CO2 + D-Ribulose5-phosphate in the cytosol. 6-Phospho-D-gluconate:NADP+ 2-oxidoreductase (decarboxylating) (EC 1.1.1.351, 1.1.1.44), encoded by peg.1708.
- 6-Phospho-D-gluconate => H2O + 2-Keto-3-deoxy-6-phosphogluconate in the cytosol. 6-Phospho-D-gluconate hydro-lyase (EC 4.2.1.12), encoded by peg.2217.
- 2-Keto-3-deoxy-6-phosphogluconate => Pyruvate + Glyceraldehyde3-phosphate in the cytosol. 2-dehydro-3-deoxy-D-gluconate-6-phosphate (EC 4.1.2.-, 4.1.2.14), encoded by peg.2216.
- ATP + D-Ribose => ADP + ribose-5-phosphate in the cytosol. ATP:D-ribose 5-phosphotransferase (EC 2.7.1.15), encoded by peg.734.

Genes: peg.734, peg.1095, peg.2216, peg.1586, peg.1708, peg.2217, peg.2218, peg.1097, peg.3450, peg.265, peg.1031, peg.3200, peg.844, peg.3196